blankName (saracardoso/Metabolic_Models): Pool reactions
Organism: Homo sapiens
25 reactions and 19 genes.

- 1-acylglycerol-VLDL pool + H2O -> glycerol + fatty acid-VLDL pool in the cytosol. MAR00010 (EC 3.1.1.23), encoded by MGLL or ABHD12 or ABHD6. KEGG R01351. Closed in the default model.
- 0.5 fatty acid-chylomicron pool + 0.5 fatty acid-VLDL pool -> fatty acid-uptake pool in the extracellular. MAR00011, no gene assigned. Closed in the default model.
- fatty acid-uptake pool -> 0.0001 (10Z)-heptadecenoic acid + 0.0001 (11Z,14Z)-eicosadienoic acid + 0.0001 (11Z,14Z,17Z)-eicosatrienoic acid + 0.0001 (13Z)-eicosenoic acid + 0.0001 (13Z)-octadecenoic acid + 0.0001 (13Z,16Z)-docosadienoic acid + 0.0001 (4Z,7Z,10Z,13Z,16Z)-DPA + 0.0001 (6Z,9Z)-octadecadienoic acid + 0.0001 (6Z,9Z,12Z,15Z,18Z)-TPA + 0.0001 (6Z,9Z,12Z,15Z,18Z,21Z)-THA + 0.0001 (7Z)-octadecenoic acid + 0.0001 (7Z)-tetradecenoic acid + 0.0001 (9E)-tetradecenoic acid + 0.0001 (9Z,12Z,15Z,18Z)-TTA + 0.0001 (9Z,12Z,15Z,18Z,21Z)-TPA + 0.0001 10,13,16,19-docosatetraenoic acid + 0.0001 10,13,16-docosatriynoic acid + 0.0001 12,15,18,21-tetracosatetraenoic acid + 0.0001 13,16,19-docosatrienoic acid + 0.0001 7-palmitoleic acid + 0.0001 8,11-eicosadienoic acid + 0.0001 9-eicosenoic acid + 0.0001 9-heptadecylenic acid + 0.0001 adrenic acid + 0.0082 arachidonate + 0.0001 behenic acid + 0.0001 cerotic acid + 0.0001 cis-cetoleic acid + 0.0001 cis-erucic acid + 0.0001 cis-gondoic acid + 0.0001 cis-vaccenic acid + 0.0041 DHA + 0.002 dihomo-gamma-linolenate + 0.0001 DPA + 0.0001 eicosanoate + 0.0001 elaidate + 0.001 EPA + 0.0001 gamma-linolenate + 0.0001 henicosanoic acid + 0.0001 lauric acid + 0.0001 lignocerate + 0.1535 linoleate + 0.0092 linolenate + 0.0001 margaric acid + 0.0001 mead acid + 0.0338 myristic acid + 0.0001 nervonic acid + 0.0001 nonadecylic acid + 0.3837 oleate + 0.0001 omega-3-arachidonic acid + 0.3015 palmitate + 0.0522 palmitolate + 0.0001 pentadecylic acid + 0.0001 physeteric acid + 0.046 stearate + 0.0001 stearidonic acid + 0.0001 tricosanoic acid + 0.0001 tridecylic acid + 0.0001 ximenic acid in the extracellular. MAR00012, no gene assigned. Closed in the default model.
- HDL -> 20 cholesterol + 160 cholesterol-ester pool + HDL remnant in the extracellular. MAR00013 (EC 3.1.1.34), encoded by LPL. Closed in the default model.
- LDL -> 680 cholesterol + 1515 cholesterol-ester pool + LDL remnant in the extracellular. MAR00014 (EC 3.1.1.34), encoded by LPL. Closed in the default model.
- 2 bile-PC pool + PC-LD pool + PE-LD pool -> phospholipids extracellular pool in the extracellular. MAR00477, no gene assigned. Closed in the default model.
- 4(R)-hydroxy-dodec-(6Z)-enoate + CoA -> (2E)-dodecenoyl-CoA + H+ + O2 in the mitochondria. MAR01185, no gene assigned.
- 4(S)-hydroxy-dodec-(6Z)-enoate + CoA -> (2E)-dodecenoyl-CoA + H+ + O2 in the mitochondria. MAR01227, no gene assigned.
- HDL remnant -> 2 apoA1 + 30 H+ + 90 PC-LD pool + 25 PE-LD pool + 30 PS-LD pool + 75 SM pool in the lysosome. MAR05233, no gene assigned. Closed in the default model.
- 2 apoA1 + 20 cholesterol + 160 cholesterol-ester pool + 30 H+ + 90 PC-LD pool + 25 PE-LD pool + 30 PS-LD pool + 75 SM pool -> HDL in the endoplasmic reticulum. MAR05234, no gene assigned. Closed in the default model.
- LDL remnant -> 25 2-lysolecithin pool + apoB100 + 110 CDP-diacylglycerol-LD-PI pool + 220 H+ + 425 PC-LD pool + 30 PE-LD pool + 160 SM pool in the lysosome. MAR05238, no gene assigned.
- 25 2-lysolecithin pool + apoB100 + 110 CDP-diacylglycerol-LD-PI pool + 680 cholesterol + 1515 cholesterol-ester pool + 220 H+ + 425 PC-LD pool + 30 PE-LD pool + 160 SM pool -> LDL in the endoplasmic reticulum. MAR05239, no gene assigned. Closed in the default model.
- VLDL remnant -> 165 2-lysolecithin pool + apoB100 + 7 apoE + 500 cholesterol + 1645 cholesterol-ester pool + H+ + 2165 PC-LD pool + 185 PE-LD pool + PI pool + 755 SM pool in the lysosome. MAR05243, no gene assigned. Closed in the default model.
- cholesterol-ester pool -> 0.0004 cholesterol-ester-10,13,16,19-docosa + 0.0004 cholesterol-ester-10,13,16-docosa + 0.0004 cholesterol-ester-10-hepta + 0.0004 cholesterol-ester-11,14,17-eico + 0.0004 cholesterol-ester-11,14-eicosa + 0.0004 cholesterol-ester-11-docose + 0.0004 cholesterol-ester-11-eico + 0.0004 cholesterol-ester-12,15,18,21-tetracosa + 0.0004 cholesterol-ester-13,16,19-doco + 0.0004 cholesterol-ester-13,16-docosa + 0.0004 cholesterol-ester-13-docose + 0.0004 cholesterol-ester-13-eicose + 0.0004 cholesterol-ester-13-octade + 0.0004 cholesterol-ester-15-tetra + 0.0278 cholesterol-ester-4,7,10,13,16,19-doco + 0.0038 cholesterol-ester-4,7,10,13,16-docosa + 0.0116 cholesterol-ester-5,8,11,14,17-eico + 0.0004 cholesterol-ester-5,8,11-eico + 0.0004 cholesterol-ester-5-tetra + 0.0004 cholesterol-ester-6,9,12,15,18,21-tetra + 0.0004 cholesterol-ester-6,9,12,15,18-tetraco + 0.0025 cholesterol-ester-6,9,12,15-octa + 0.0004 cholesterol-ester-6,9-octa + 0.0059 cholesterol-ester-7,10,13,16,19-docosa + 0.0014 cholesterol-ester-7,10,13,16-docosa + 0.0004 cholesterol-ester-7-hexa + 0.0004 cholesterol-ester-7-octade + 0.0004 cholesterol-ester-7-tetrade + 0.0115 cholesterol-ester-8,11,14,17-eico + 0.0004 cholesterol-ester-8,11-eico + 0.0004 cholesterol-ester-9,12,15,18,21-tetra + 0.0004 cholesterol-ester-9,12,15,18-tetraco + 0.0004 cholesterol-ester-9-eicose + 0.0004 cholesterol-ester-9-heptade + 0.0004 cholesterol-ester-9-octa + 0.0004 cholesterol-ester-9-tetrade + 0.1083 cholesterol-ester-arach + 0.025 cholesterol-ester-cis-vac + 0.0215 cholesterol-ester-dihomo-gamma + 0.0004 cholesterol-ester-docosa + 0.0004 cholesterol-ester-eico + 0.0029 cholesterol-ester-gamma-lin + 0.0004 cholesterol-ester-heneico + 0.0004 cholesterol-ester-hepta + 0.0004 cholesterol-ester-hexacosa + 0.0004 cholesterol-ester-hexecose + 0.0004 cholesterol-ester-laur + 0.1915 cholesterol-ester-lin + 0.0084 cholesterol-ester-linolen + 0.0133 cholesterol-ester-myrist + 0.0004 cholesterol-ester-nanode + 0.1545 cholesterol-ester-ol + 0.222 cholesterol-ester-palm + 0.0219 cholesterol-ester-palmn + 0.0004 cholesterol-ester-penta + 0.1498 cholesterol-ester-stea + 0.0004 cholesterol-ester-tetraco + 0.0004 cholesterol-ester-trico + 0.0004 cholesterol-ester-tridec in the lysosome. cholesterol-ester pool formation and breakdown, no gene assigned. Closed in the default model.
- 165 2-lysolecithin pool + apoB100 + 7 apoE + 500 cholesterol + 1645 cholesterol-ester pool + H+ + 2165 PC-LD pool + 185 PE-LD pool + PI pool + 755 SM pool + 10385 TAG-VLDL pool -> VLDL in the endoplasmic reticulum. MAR05244, no gene assigned. Closed in the default model.
- chylomicron remnant -> 2-lysolecithin pool + apoB48 + apoE + 2 cholesterol + 3 cholesterol-ester pool + 2 H+ + PC-LD pool + PE-LD pool + PI pool + PS-LD pool + SM pool + 90 TAG-chylomicron pool in the lysosome. MAR05247, no gene assigned. Closed in the default model.
- TAG-extraction -> 0.5 TAG-chylomicron pool + 0.5 TAG-VLDL pool in the extracellular. MAR09022, no gene assigned.
- 1-acylglycerol-3P pool -> 0.0004 1-acylglycerol-3P-10,13,16,19-doco + 0.0004 1-acylglycerol-3P-10,13,16-docosa + 0.0004 1-acylglycerol-3P-10-heptade + 0.0004 1-acylglycerol-3P-11,14,17-eico + 0.0004 1-acylglycerol-3P-11,14-eicosa + 0.0004 1-acylglycerol-3P-11-docose + 0.0004 1-acylglycerol-3P-11-eico + 0.0004 1-acylglycerol-3P-12,15,18,21-tetra + 0.0004 1-acylglycerol-3P-13,16,19-doco + 0.0004 1-acylglycerol-3P-13,16-docosa + 0.0004 1-acylglycerol-3P-13-docose + 0.0004 1-acylglycerol-3P-13-eicose + 0.0004 1-acylglycerol-3P-13-octade + 0.0004 1-acylglycerol-3P-15-tetra + 0.0278 1-acylglycerol-3P-4,7,10,13,16,19-doco + 0.0038 1-acylglycerol-3P-4,7,10,13,16-docosa + 0.0116 1-acylglycerol-3P-5,8,11,14,17-eico + 0.0004 1-acylglycerol-3P-5,8,11-eico + 0.0004 1-acylglycerol-3P-5-tetrade + 0.0004 1-acylglycerol-3P-6,9,12,15,18,21-tetra + 0.0004 1-acylglycerol-3P-6,9,12,15,18-tetraco + 0.0025 1-acylglycerol-3P-6,9,12,15-octa + 0.0004 1-acylglycerol-3P-6,9-octa + 0.0059 1-acylglycerol-3P-7,10,13,16,19-docosa + 0.0014 1-acylglycerol-3P-7,10,13,16-docosa + 0.0004 1-acylglycerol-3P-7-hexade + 0.0004 1-acylglycerol-3P-7-octade + 0.0004 1-acylglycerol-3P-7-tetrade + 0.0115 1-acylglycerol-3P-8,11,14,17-eico + 0.0004 1-acylglycerol-3P-8,11-eico + 0.0004 1-acylglycerol-3P-9,12,15,18,21-tetra + 0.0004 1-acylglycerol-3P-9,12,15,18-tetraco + 0.0004 1-acylglycerol-3P-9-eicose + 0.0004 1-acylglycerol-3P-9-heptade + 0.0004 1-acylglycerol-3P-9-octade + 0.0004 1-acylglycerol-3P-9-tetrade + 0.1083 1-acylglycerol-3P-arach + 0.025 1-acylglycerol-3P-cis-vac + 0.0215 1-acylglycerol-3P-dihomo-gamma + 0.0004 1-acylglycerol-3P-docosa + 0.0004 1-acylglycerol-3P-eico + 0.0029 1-acylglycerol-3P-gamma-lin + 0.0004 1-acylglycerol-3P-heneico + 0.0004 1-acylglycerol-3P-heptade + 0.0004 1-acylglycerol-3P-hexacosa + 0.0004 1-acylglycerol-3P-hexecose + 0.0004 1-acylglycerol-3P-laur + 0.1915 1-acylglycerol-3P-lin + 0.0084 1-acylglycerol-3P-linolen + 0.0133 1-acylglycerol-3P-myrist + 0.0004 1-acylglycerol-3P-nanode + 0.1545 1-acylglycerol-3P-ol + 0.222 1-acylglycerol-3P-palm + 0.0219 1-acylglycerol-3P-palmn + 0.0004 1-acylglycerol-3P-pentade + 0.1498 1-acylglycerol-3P-stea + 0.0004 1-acylglycerol-3P-tetraco + 0.0004 1-acylglycerol-3P-trico + 0.0004 1-acylglycerol-3P-tridec in the cytosol. 1-acylglycerol-3-phosphate pool formation and breakdown, no gene assigned. Closed in the default model.
- 0.0001 1-acylglycerol-3P-10,13,16,19-doco + 0.0001 1-acylglycerol-3P-10,13,16-docosa + 0.0001 1-acylglycerol-3P-10-heptade + 0.0001 1-acylglycerol-3P-11,14,17-eico + 0.0001 1-acylglycerol-3P-11,14-eicosa + 0.0001 1-acylglycerol-3P-11-docose + 0.0001 1-acylglycerol-3P-11-eico + 0.0001 1-acylglycerol-3P-12,15,18,21-tetra + 0.0001 1-acylglycerol-3P-13,16,19-doco + 0.0001 1-acylglycerol-3P-13,16-docosa + 0.0001 1-acylglycerol-3P-13-docose + 0.0001 1-acylglycerol-3P-13-eicose + 0.0001 1-acylglycerol-3P-13-octade + 0.0001 1-acylglycerol-3P-15-tetra + 0.0081 1-acylglycerol-3P-4,7,10,13,16,19-doco + 0.0016 1-acylglycerol-3P-4,7,10,13,16-docosa + 0.0003 1-acylglycerol-3P-5,8,11,14,17-eico + 0.0001 1-acylglycerol-3P-5,8,11-eico + 0.0001 1-acylglycerol-3P-5-tetrade + 0.0001 1-acylglycerol-3P-6,9,12,15,18,21-tetra + 0.0001 1-acylglycerol-3P-6,9,12,15,18-tetraco + 0.0025 1-acylglycerol-3P-6,9,12,15-octa + 0.0001 1-acylglycerol-3P-6,9-octa + 0.0018 1-acylglycerol-3P-7,10,13,16,19-docosa + 0.0032 1-acylglycerol-3P-7,10,13,16-docosa + 0.0229 1-acylglycerol-3P-7-hexade + 0.0001 1-acylglycerol-3P-7-octade + 0.0001 1-acylglycerol-3P-7-tetrade + 0.0001 1-acylglycerol-3P-8,11,14,17-eico + 0.0001 1-acylglycerol-3P-8,11-eico + 0.0001 1-acylglycerol-3P-9,12,15,18,21-tetra + 0.0001 1-acylglycerol-3P-9,12,15,18-tetraco + 0.0001 1-acylglycerol-3P-9-eicose + 0.0001 1-acylglycerol-3P-9-heptade + 0.0001 1-acylglycerol-3P-9-octade + 0.0001 1-acylglycerol-3P-9-tetrade + 0.0521 1-acylglycerol-3P-arach + 0.0217 1-acylglycerol-3P-cis-vac + 0.0023 1-acylglycerol-3P-dihomo-gamma + 0.0001 1-acylglycerol-3P-docosa + 0.0001 1-acylglycerol-3P-eico + 0.003 1-acylglycerol-3P-gamma-lin + 0.0001 1-acylglycerol-3P-heneico + 0.0001 1-acylglycerol-3P-heptade + 0.0001 1-acylglycerol-3P-hexacosa + 0.0001 1-acylglycerol-3P-hexecose + 0.0001 1-acylglycerol-3P-laur + 0.281 1-acylglycerol-3P-lin + 0.0119 1-acylglycerol-3P-linolen + 0.0024 1-acylglycerol-3P-myrist + 0.0001 1-acylglycerol-3P-nanode + 0.4226 1-acylglycerol-3P-ol + 0.12 1-acylglycerol-3P-palm + 0.0001 1-acylglycerol-3P-palmn + 0.0001 1-acylglycerol-3P-pentade + 0.0384 1-acylglycerol-3P-stea + 0.0001 1-acylglycerol-3P-tetraco + 0.0001 1-acylglycerol-3P-trico + 0.0001 1-acylglycerol-3P-tridec -> 1-acylglycerol-3P-bile-PC pool in the cytosol. MAR00561, no gene assigned. PMID 3111757. Closed in the default model.
- acyl-CoA pool -> 0.0004 (10Z)-heptadecenoyl-CoA + 0.0004 (11Z)-docosenoyl-CoA + 0.0004 (11Z)-eicosenoyl-CoA + 0.0004 (11Z,14Z)-eicosadienoyl-CoA + 0.0004 (11Z,14Z,17Z)-eicosatrienoyl-CoA + 0.0004 (13Z)-docosenoyl-CoA + 0.0004 (13Z)-eicosenoyl-CoA + 0.0004 (13Z)-octadecenoyl-CoA + 0.0004 (13Z,16Z)-docosadienoyl-CoA + 0.0004 (15Z)-tetracosenoyl-CoA + 0.0038 (4Z,7Z,10Z,13Z,16Z)-docosapentaenoyl-CoA + 0.0278 (4Z,7Z,10Z,13Z,16Z,19Z)-docosahexaenoyl-CoA + 0.0004 (5Z,8Z,11Z)-eicosatrienoyl-CoA + 0.0116 (5Z,8Z,11Z,14Z,17Z)-eicosapentaenoyl-CoA + 0.0004 (6Z,9Z)-octadecadienoyl-CoA + 0.0025 (6Z,9Z,12Z,15Z)-octadecatetraenoyl-CoA + 0.0004 (6Z,9Z,12Z,15Z,18Z)-tetracosapentaenoyl-CoA + 0.0004 (6Z,9Z,12Z,15Z,18Z,21Z)-tetracosahexaenoyl-CoA + 0.0004 (7Z)-octadecenoyl-CoA + 0.0004 (7Z)-tetradecenoyl-CoA + 0.0014 (7Z,10Z,13Z,16Z)-docosatetraenoyl-CoA + 0.0059 (7Z,10Z,13Z,16Z,19Z)-docosapentaenoyl-CoA + 0.0004 (8Z,11Z)-eicosadienoyl-CoA + 0.0115 (8Z,11Z,14Z,17Z)-eicosatetraenoyl-CoA + 0.0004 (9E)-octadecenoyl-CoA + 0.0004 (9E)-tetradecenoyl-CoA + 0.0004 (9Z,12Z,15Z,18Z)-tetracosatetraenoyl-CoA + 0.0004 (9Z,12Z,15Z,18Z,21Z)-tetracosapentaenoyl-CoA + 0.0004 10,13,16,19-docosatetraenoyl-CoA + 0.0004 10,13,16-docosatrienoyl-CoA + 0.0004 12,15,18,21-tetracosatetraenoyl-CoA + 0.0004 13,16,19-docosatrienoyl-CoA + 0.0004 5-tetradecenoyl-CoA + 0.0004 7-hexadecenoyl-CoA + 0.0004 9-eicosenoyl-CoA + 0.0004 9-heptadecenoyl-CoA + 0.1083 arachidonyl-CoA + 0.025 cis-vaccenoyl-CoA + 0.0215 dihomo-gamma-linolenoyl-CoA + 0.0004 docosanoyl-CoA + 0.0004 eicosanoyl-CoA + 0.0029 gamma-linolenoyl-CoA + 0.0004 heneicosanoyl-CoA + 0.0004 heptadecanoyl-CoA + 0.0004 hexacosanoyl-CoA + 0.0004 hexacosenoyl-CoA + 0.0004 lauroyl-CoA + 0.0084 linolenoyl-CoA + 0.1915 linoleoyl-CoA + 0.0133 myristoyl-CoA + 0.0004 nonadecanoyl-CoA + 0.1545 oleoyl-CoA + 0.0219 palmitoleoyl-CoA + 0.222 palmitoyl-CoA + 0.0004 pentadecanoyl-CoA + 0.1498 stearoyl-CoA + 0.0004 tetracosanoyl-CoA + 0.0004 tricosanoyl-CoA + 0.0004 tridecanoyl-CoA in the cytosol. acyl-CoA pool formation and breakdown, no gene assigned. Closed in the default model.
- 0.0001 (10Z)-heptadecenoyl-CoA + 0.0001 (11Z)-docosenoyl-CoA + 0.0001 (11Z)-eicosenoyl-CoA + 0.0001 (11Z,14Z)-eicosadienoyl-CoA + 0.0001 (11Z,14Z,17Z)-eicosatrienoyl-CoA + 0.0001 (13Z)-docosenoyl-CoA + 0.0001 (13Z)-eicosenoyl-CoA + 0.0001 (13Z)-octadecenoyl-CoA + 0.0001 (13Z,16Z)-docosadienoyl-CoA + 0.0001 (15Z)-tetracosenoyl-CoA + 0.0016 (4Z,7Z,10Z,13Z,16Z)-docosapentaenoyl-CoA + 0.0081 (4Z,7Z,10Z,13Z,16Z,19Z)-docosahexaenoyl-CoA + 0.0001 (5Z,8Z,11Z)-eicosatrienoyl-CoA + 0.0003 (5Z,8Z,11Z,14Z,17Z)-eicosapentaenoyl-CoA + 0.0001 (6Z,9Z)-octadecadienoyl-CoA + 0.0025 (6Z,9Z,12Z,15Z)-octadecatetraenoyl-CoA + 0.0001 (6Z,9Z,12Z,15Z,18Z)-tetracosapentaenoyl-CoA + 0.0001 (6Z,9Z,12Z,15Z,18Z,21Z)-tetracosahexaenoyl-CoA + 0.0001 (7Z)-octadecenoyl-CoA + 0.0001 (7Z)-tetradecenoyl-CoA + 0.0032 (7Z,10Z,13Z,16Z)-docosatetraenoyl-CoA + 0.0018 (7Z,10Z,13Z,16Z,19Z)-docosapentaenoyl-CoA + 0.0001 (8Z,11Z)-eicosadienoyl-CoA + 0.0001 (8Z,11Z,14Z,17Z)-eicosatetraenoyl-CoA + 0.0001 (9E)-octadecenoyl-CoA + 0.0001 (9E)-tetradecenoyl-CoA + 0.0001 (9Z,12Z,15Z,18Z)-tetracosatetraenoyl-CoA + 0.0001 (9Z,12Z,15Z,18Z,21Z)-tetracosapentaenoyl-CoA + 0.0001 10,13,16,19-docosatetraenoyl-CoA + 0.0001 10,13,16-docosatrienoyl-CoA + 0.0001 12,15,18,21-tetracosatetraenoyl-CoA + 0.0001 13,16,19-docosatrienoyl-CoA + 0.0001 5-tetradecenoyl-CoA + 0.0229 7-hexadecenoyl-CoA + 0.0001 9-eicosenoyl-CoA + 0.0001 9-heptadecenoyl-CoA + 0.0521 arachidonyl-CoA + 0.0217 cis-vaccenoyl-CoA + 0.0023 dihomo-gamma-linolenoyl-CoA + 0.0001 docosanoyl-CoA + 0.0001 eicosanoyl-CoA + 0.003 gamma-linolenoyl-CoA + 0.0001 heneicosanoyl-CoA + 0.0001 heptadecanoyl-CoA + 0.0001 hexacosanoyl-CoA + 0.0001 hexacosenoyl-CoA + 0.0001 lauroyl-CoA + 0.0119 linolenoyl-CoA + 0.281 linoleoyl-CoA + 0.0024 myristoyl-CoA + 0.0001 nonadecanoyl-CoA + 0.4226 oleoyl-CoA + 0.0001 palmitoleoyl-CoA + 0.12 palmitoyl-CoA + 0.0001 pentadecanoyl-CoA + 0.0384 stearoyl-CoA + 0.0001 tetracosanoyl-CoA + 0.0001 tricosanoyl-CoA + 0.0001 tridecanoyl-CoA -> acyl-CoA-bile-PC pool in the cytosol. MAR00553, no gene assigned. PMID 3111757. Closed in the default model.
- cholesterol-ester pool <-> 0.0004 cholesterol-ester-10,13,16,19-docosa + 0.0004 cholesterol-ester-10,13,16-docosa + 0.0004 cholesterol-ester-10-hepta + 0.0004 cholesterol-ester-11,14,17-eico + 0.0004 cholesterol-ester-11,14-eicosa + 0.0004 cholesterol-ester-11-docose + 0.0004 cholesterol-ester-11-eico + 0.0004 cholesterol-ester-12,15,18,21-tetracosa + 0.0004 cholesterol-ester-13,16,19-doco + 0.0004 cholesterol-ester-13,16-docosa + 0.0004 cholesterol-ester-13-docose + 0.0004 cholesterol-ester-13-eicose + 0.0004 cholesterol-ester-13-octade + 0.0004 cholesterol-ester-15-tetra + 0.0278 cholesterol-ester-4,7,10,13,16,19-doco + 0.0038 cholesterol-ester-4,7,10,13,16-docosa + 0.0116 cholesterol-ester-5,8,11,14,17-eico + 0.0004 cholesterol-ester-5,8,11-eico + 0.0004 cholesterol-ester-5-tetra + 0.0004 cholesterol-ester-6,9,12,15,18,21-tetra + 0.0004 cholesterol-ester-6,9,12,15,18-tetraco + 0.0025 cholesterol-ester-6,9,12,15-octa + 0.0004 cholesterol-ester-6,9-octa + 0.0059 cholesterol-ester-7,10,13,16,19-docosa + 0.0014 cholesterol-ester-7,10,13,16-docosa + 0.0004 cholesterol-ester-7-hexa + 0.0004 cholesterol-ester-7-octade + 0.0004 cholesterol-ester-7-tetrade + 0.0115 cholesterol-ester-8,11,14,17-eico + 0.0004 cholesterol-ester-8,11-eico + 0.0004 cholesterol-ester-9,12,15,18,21-tetra + 0.0004 cholesterol-ester-9,12,15,18-tetraco + 0.0004 cholesterol-ester-9-eicose + 0.0004 cholesterol-ester-9-heptade + 0.0004 cholesterol-ester-9-octa + 0.0004 cholesterol-ester-9-tetrade + 0.1083 cholesterol-ester-arach + 0.025 cholesterol-ester-cis-vac + 0.0215 cholesterol-ester-dihomo-gamma + 0.0004 cholesterol-ester-docosa + 0.0004 cholesterol-ester-eico + 0.0029 cholesterol-ester-gamma-lin + 0.0004 cholesterol-ester-heneico + 0.0004 cholesterol-ester-hepta + 0.0004 cholesterol-ester-hexacosa + 0.0004 cholesterol-ester-hexecose + 0.0004 cholesterol-ester-laur + 0.1915 cholesterol-ester-lin + 0.0084 cholesterol-ester-linolen + 0.0133 cholesterol-ester-myrist + 0.0004 cholesterol-ester-nanode + 0.1545 cholesterol-ester-ol + 0.222 cholesterol-ester-palm + 0.0219 cholesterol-ester-palmn + 0.0004 cholesterol-ester-penta + 0.1498 cholesterol-ester-stea + 0.0004 cholesterol-ester-tetraco + 0.0004 cholesterol-ester-trico + 0.0004 cholesterol-ester-tridec in the endoplasmic reticulum. cholesterol-ester pool formation and breakdown, no gene assigned.
- 0.19 1,2-diacylglycerol-LD-TAG pool + 0.0014 1-acyl-PE pool + 0.0024 1-radyl-2-acyl-sn-glycero-3-phosphocholine + 0.0006 2-lysolecithin pool + 0.005 cholesterol + 0.34 cholesterol-ester pool + 0.0008 O-1-alk-1-enyl-2-acyl-sn-glycero-3-phosphoethanolamine + 0.0092 PC-LD pool + 0.0034 PE-LD pool + 0.0016 PI pool + 0.0002 PS-LD pool + 0.0004 SM pool + 0.44 TAG-LD pool + 0.005 fatty acid pool -> lipid droplet in the cytosol. MAR00031, encoded by PLIN3 or FITM1 or PLIN2 or PLIN1 or PLIN4 or BSCL2 or CIDEA or FITM2. Closed in the default model.
- lipid droplet -> 0.19 1,2-diacylglycerol-LD-TAG pool + 0.0014 1-acyl-PE pool + 0.0024 1-radyl-2-acyl-sn-glycero-3-phosphocholine + 0.0006 2-lysolecithin pool + 0.005 cholesterol + 0.34 cholesterol-ester pool + 0.0008 O-1-alk-1-enyl-2-acyl-sn-glycero-3-phosphoethanolamine + 0.0092 PC-LD pool + 0.0034 PE-LD pool + 0.0016 PI pool + 0.0002 PS-LD pool + 0.0004 SM pool + 0.44 TAG-LD pool + 0.005 fatty acid pool in the cytosol. MAR00032, encoded by PRKACA or PRKACB or PRKACG or FABP4 or PPP1CA or PPP1CC or PPP1CB. Closed in the default model.
- fatty acid pool -> 0.0004 (10Z)-heptadecenoic acid + 0.0004 (11Z,14Z)-eicosadienoic acid + 0.0004 (11Z,14Z,17Z)-eicosatrienoic acid + 0.0004 (13Z)-eicosenoic acid + 0.0004 (13Z)-octadecenoic acid + 0.0004 (13Z,16Z)-docosadienoic acid + 0.0038 (4Z,7Z,10Z,13Z,16Z)-DPA + 0.0004 (6Z,9Z)-octadecadienoic acid + 0.0004 (6Z,9Z,12Z,15Z,18Z)-TPA + 0.0004 (6Z,9Z,12Z,15Z,18Z,21Z)-THA + 0.0004 (7Z)-octadecenoic acid + 0.0004 (7Z)-tetradecenoic acid + 0.0004 (9E)-tetradecenoic acid + 0.0004 (9Z,12Z,15Z,18Z)-TTA + 0.0004 (9Z,12Z,15Z,18Z,21Z)-TPA + 0.0004 10,13,16,19-docosatetraenoic acid + 0.0004 10,13,16-docosatriynoic acid + 0.0004 12,15,18,21-tetracosatetraenoic acid + 0.0004 13,16,19-docosatrienoic acid + 0.0004 7-palmitoleic acid + 0.0004 8,11-eicosadienoic acid + 0.0004 9-eicosenoic acid + 0.0004 9-heptadecylenic acid + 0.0014 adrenic acid + 0.1083 arachidonate + 0.0004 behenic acid + 0.0004 cerotic acid + 0.0004 cis-cetoleic acid + 0.0004 cis-erucic acid + 0.0004 cis-gondoic acid + 0.025 cis-vaccenic acid + 0.0278 DHA + 0.0215 dihomo-gamma-linolenate + 0.0059 DPA + 0.0004 eicosanoate + 0.0004 elaidate + 0.0116 EPA + 0.0029 gamma-linolenate + 0.0004 henicosanoic acid + 0.0004 lauric acid + 0.0004 lignocerate + 0.1915 linoleate + 0.0084 linolenate + 0.0004 margaric acid + 0.0004 mead acid + 0.0133 myristic acid + 0.0004 nervonic acid + 0.0004 nonadecylic acid + 0.1545 oleate + 0.0115 omega-3-arachidonic acid + 0.222 palmitate + 0.0219 palmitolate + 0.0004 pentadecylic acid + 0.0004 physeteric acid + 0.1498 stearate + 0.0025 stearidonic acid + 0.0004 tricosanoic acid + 0.0004 tridecylic acid + 0.0004 ximenic acid in the cytosol. Fatty acid pool formation and breakdown, no gene assigned. Closed in the default model.

Genes: MGLL, ABHD12, ABHD6, LPL, PLIN3, FITM1, PLIN2, PLIN1, PLIN4, BSCL2, CIDEA, FITM2, PRKACA, PRKACB, PRKACG, FABP4, PPP1CA, PPP1CC, PPP1CB